868129.3 (emmamglass/bacterialvaginosis_interactions): Glycerolipid metabolism
Organism: Prevotella bivia DSM 20514
4 reactions and 6 genes.
The model file names no subsystems; reactions are grouped by the subsystem or pathway that their identifiers have in BiGG, VMH, KEGG or MetaCyc, so a group may be only a fragment of its pathway.
Gene identifiers with a prefix, such as emar:D1013_12115, appear to be sequence matches in KEGG and can belong to other species.

1. Phosphatidylglycerol:Membrane-Derived-Oligosaccharide-D-Glucose Glycerophosphotransferase, EC 2.7.8.20
   Phosphatidylglycerol + Diglucosyl-diacylglycerol <=> Glycerophosphoglycoglycerolipid + 1,2-Diacyl-sn-glycerol  (cytosol)
   Genes: emar:D1013_12115 or cbut:ATN24_09185 or vhl:BME96_16500

2. ATP:1,2-diacylglycerol 3-phosphotransferase, EC 2.7.1.107
   ATP + 1,2-Diacyl-sn-glycerol <=> 1,2-diacyl-sn-glycerol 3-phosphate + ADP + H+  (cytosol)
   Genes: pje:CRM71_04465

3. UDPglucose:1,2-diacylglycerol 3-D-glucosyltransferase, EC 2.4.1.157, 2.4.1.336
   UDP-glucose + 1,2-Diacyl-sn-glycerol <=> Glcbeta1->3acyl2Gro + UDP  (cytosol)
   Genes: mpz:Marpi_0366

4. ATP:glycerol 3-phosphotransferase, EC 2.7.1.30
   Glycerol + ATP <=> ADP + H+ + Glycerol-3-phosphate  (cytosol)
   Genes: pdn:HMPREF9137_0393